Starch and sucrose metabolism in an organism or community that the file does not name
Subsystem of bin56.mdl (vicru93/Community-scale-metabolic-modelling-in-AD), a genome-scale metabolic model of an organism or community that the file does not name. It holds 7 reactions and 16 genes.
The model file names no subsystems; reactions are grouped by the subsystem or pathway that their identifiers have in BiGG, VMH, KEGG or MetaCyc, so a group may be only a fragment of its pathway.

1. alpha,alpha-Trehalose-6-phosphate phosphoglucohydrolase (rxn00606_c0), EC 3.2.1.93, 3.2.1.122
   H2O + Trehalose 6-phosphate <-> D-Glucose + D-glucose-6-phosphate  (cytosol)
   Genes: bin56.fa_assembly.RAST.CDS.48_mRNA and bin56.fa_assembly.RAST.CDS.48

2. Amylomaltase (maltotetraose) (rxn08127_c0), EC 2.4.1.25, 3.2.1.20, 2.4.1.8, 4.2.1.131
   Maltose + Maltotetraose <-> D-Glucose + Maltopentaose  (cytosol)
   Genes: bin56.fa_assembly.RAST.CDS.205 and bin56.fa_assembly.RAST.CDS.1208_mRNA and bin56.fa_assembly.RAST.CDS.205_mRNA and bin56.fa_assembly.RAST.CDS.1208

3. Amylomaltase (maltopentaose) (rxn08128_c0), EC 2.4.1.25, 3.2.1.20, 2.4.1.8, 4.2.1.131
   Maltose + Maltopentaose <-> D-Glucose + Maltohexaose  (cytosol)
   Genes: bin56.fa_assembly.RAST.CDS.205 and bin56.fa_assembly.RAST.CDS.1208_mRNA and bin56.fa_assembly.RAST.CDS.205_mRNA and bin56.fa_assembly.RAST.CDS.1208

4. Amylomaltase (maltotriose) (rxn08126_c0), EC 2.4.1.25, 3.2.1.20, 2.4.1.8, 4.2.1.131
   Maltose + Amylotriose <-> D-Glucose + Maltotetraose  (cytosol)
   Genes: bin56.fa_assembly.RAST.CDS.205 and bin56.fa_assembly.RAST.CDS.1208_mRNA and bin56.fa_assembly.RAST.CDS.205_mRNA and bin56.fa_assembly.RAST.CDS.1208

5. cellobiose:phosphate alpha-D-glucosyltransferase (rxn00698_c0), EC 2.4.1.20
   Phosphate + CELB <-> D-Glucose + Glucose-1-phosphate  (cytosol)
   Genes: bin56.fa_assembly.RAST.CDS.2884_mRNA and bin56.fa_assembly.RAST.CDS.710 and bin56.fa_assembly.RAST.CDS.2884 and bin56.fa_assembly.RAST.CDS.710_mRNA

6. CTP:alpha-D-glucose-1-phosphate cytidylyltransferase (rxn00702_c0), EC 2.7.7.33
   CTP + Glucose-1-phosphate -> PPi + CDP-glucose  (cytosol)
   Genes: bin56.fa_assembly.RAST.CDS.1640_mRNA and bin56.fa_assembly.RAST.CDS.1640

7. cellobiose glucohydrolase (rxn00222_c0), EC 3.2.1.21, 3.2.1.74
   H2O + CELB -> 2 D-Glucose  (cytosol)
   Genes: bin56.fa_assembly.RAST.CDS.2786 and bin56.fa_assembly.RAST.CDS.2786_mRNA and bin56.fa_assembly.RAST.CDS.1664_mRNA and bin56.fa_assembly.RAST.CDS.1664